# Cobalamin transport and metabolism - Bordetella pertussis 18323
KEGG pathway bper04980
Organism: Bordetella pertussis 18323 (Prokaryotes > Bacteria > Betaproteobacteria > Bordetella)
Projected from a reference pathway through KEGG orthologs, so not all of it need apply to this organism.
Class: Organismal Systems > Digestive system

[Interactions and regulation (reference wiring, genes placed by orthology)]
- BN118_3186 [MMAB] activates Cob(II)alamin by binding.

[Genes]
- BN118_3186: conserved hypothetical protein [K00798; EC 2.5.1.17]
- metH (BN118_0489): 5-methyltetrahydrofolate--homocysteine methyltransferase [K00548; EC 2.1.1.13]
